AGORA 1.03 Coprobacillus sp. D7: Transport, extracellular
Organism: Coprobacillus sp. D7
107 reactions and 148 genes.

1. Acetaldehyde Reversible Transport (ACALDt)
   acetaldehyde [extracellular space] <=> acetaldehyde [cytosol]

2. N-Acetyl-D-glucosamine transport via PEP:Pyr PTS (ACGApts)
   N-acetyl-D-glucosamine [extracellular space] + Phosphoenolpyruvate [cytosol] => N-acetyl-D-glucosamine 6-phosphate(2-) [cytosol] + pyruvate [cytosol]
   Genes: (556270.3.peg.1170 and 556270.3.peg.3285 and 556270.3.peg.405) or (556270.3.peg.1170 and 556270.3.peg.3285 and 556270.3.peg.46) or (556270.3.peg.1627 and 556270.3.peg.3285 and 556270.3.peg.405) or (556270.3.peg.1627 and 556270.3.peg.3285 and 556270.3.peg.46)

3. Acetate Reversible Transport via Proton Symport (ACt2r)
   acetate [extracellular space] + H+ [extracellular space] <=> acetate [cytosol] + H+ [cytosol]

4. L-alanyl-L-aspartate transport via ABC system (ALAASPabc)
   L-alanyl-L-aspartate [extracellular space] + ATP [cytosol] + H2O [cytosol] => ADP [cytosol] + L-alanyl-L-aspartate [cytosol] + H+ [cytosol] + phosphate [cytosol]
   Genes: 556270.3.peg.430 and 556270.3.peg.431 and 556270.3.peg.432 and 556270.3.peg.433

5. L-alanyl-L-glutamine transport via ABC system (ALAGLNabc)
   L-alanyl-L-glutamine [extracellular space] + ATP [cytosol] + H2O [cytosol] => ADP [cytosol] + L-alanyl-L-glutamine [cytosol] + H+ [cytosol] + phosphate [cytosol]
   Genes: 556270.3.peg.430 and 556270.3.peg.431 and 556270.3.peg.432 and 556270.3.peg.433

6. L-alanyl-L-glutamate transport via ABC system (ALAGLUabc)
   L-alanyl-L-glutamate [extracellular space] + ATP [cytosol] + H2O [cytosol] => ADP [cytosol] + L-alanyl-L-glutamate [cytosol] + H+ [cytosol] + phosphate [cytosol]
   Genes: 556270.3.peg.430 and 556270.3.peg.431 and 556270.3.peg.432 and 556270.3.peg.433

7. L-alanylglycine transport via ABC system (ALAGLYabc)
   L-alanylglycine [extracellular space] + ATP [cytosol] + H2O [cytosol] => ADP [cytosol] + L-alanylglycine [cytosol] + H+ [cytosol] + phosphate [cytosol]
   Genes: 556270.3.peg.430 and 556270.3.peg.431 and 556270.3.peg.432 and 556270.3.peg.433

8. L-alanyl-L-histidine transport via ABC system (ALAHISabc)
   L-alanyl-L-histidine [extracellular space] + ATP [cytosol] + H2O [cytosol] => ADP [cytosol] + L-alanyl-L-histidine [cytosol] + H+ [cytosol] + phosphate [cytosol]
   Genes: 556270.3.peg.430 and 556270.3.peg.431 and 556270.3.peg.432 and 556270.3.peg.433

9. L-alanyl-L-leucine transport via ABC system (ALALEUabc)
   L-alanyl-L-leucine [extracellular space] + ATP [cytosol] + H2O [cytosol] => ADP [cytosol] + L-alanyl-L-leucine [cytosol] + H+ [cytosol] + phosphate [cytosol]
   Genes: 556270.3.peg.430 and 556270.3.peg.431 and 556270.3.peg.432 and 556270.3.peg.433

10. L-alanyl-L-threonine transport via ABC system (ALATHRabc)
   L-alanyl-L-threonine [extracellular space] + ATP [cytosol] + H2O [cytosol] => ADP [cytosol] + L-alanyl-L-threonine [cytosol] + H+ [cytosol] + phosphate [cytosol]
   Genes: 556270.3.peg.430 and 556270.3.peg.431 and 556270.3.peg.432 and 556270.3.peg.433

11. L-Alanine Reversible Transport via Proton Symport (ALAt2r)
   L-alanine [extracellular space] + H+ [extracellular space] <=> L-alanine [cytosol] + H+ [cytosol]

12. arbutin transport via PEP:Pyr PTS (ARBTpts)
   Arbutin [extracellular space] + Phosphoenolpyruvate [cytosol] => Arbutin 6-phosphate [cytosol] + pyruvate [cytosol]
   Genes: (556270.3.peg.2320 and 556270.3.peg.2323 and 556270.3.peg.2418) or 556270.3.peg.243 or 556270.3.peg.243 or 556270.3.peg.243 or 556270.3.peg.2614 or 556270.3.peg.2614 or 556270.3.peg.2614 or 556270.3.peg.322 or 556270.3.peg.322 or 556270.3.peg.322 or (556270.3.peg.477 and 556270.3.peg.478) or 556270.3.peg.750 or 556270.3.peg.750 or 556270.3.peg.750

13. L-arabinose transport via ABC system (ARBabc), EC 3.6.3.17
   L-arabinose [extracellular space] + ATP [cytosol] + H2O [cytosol] => ADP [cytosol] + L-arabinose [cytosol] + H+ [cytosol] + phosphate [cytosol]
   Genes: 556270.3.peg.1623 or 556270.3.peg.689

14. L-asparagine reversible transport via proton symport (ASNt2r)
   L-asparagine [extracellular space] + H+ [extracellular space] <=> L-asparagine [cytosol] + H+ [cytosol]

15. L-aspartate reversible transport via proton symport (ASPt2r)
   L-aspartate(1-) [extracellular space] + H+ [extracellular space] <=> L-aspartate(1-) [cytosol] + H+ [cytosol]

16. Biotin transport via ABC system (BTNabc)
   ATP [cytosol] + Biotin [extracellular space] + H2O [cytosol] => ADP [cytosol] + Biotin [cytosol] + H+ [cytosol] + phosphate [cytosol]
   Genes: 556270.3.peg.328 or 556270.3.peg.904

17. Butyrate Transport via Proton Symport, Reversible (BUTt2r)
   butyrate [extracellular space] + H+ [extracellular space] <=> butyrate [cytosol] + H+ [cytosol]

18. calcium transport via ABC system (CA2abc), EC 3.6.3, 3.6.3.8
   ATP [cytosol] + calcium(2+) [extracellular space] + H2O [cytosol] => ADP [cytosol] + calcium(2+) [cytosol] + H+ [cytosol] + phosphate [cytosol]

19. cadmium transport out via ABC system (CD2abc1), EC 3.6.3.3, 3.6.3.46
   ATP [cytosol] + Cadmium [cytosol] + H2O [cytosol] => ADP [cytosol] + Cadmium [extracellular space] + H+ [cytosol] + phosphate [cytosol]
   Genes: (556270.3.peg.2019 and 556270.3.peg.2985) or 556270.3.peg.3002

20. cellobiose transport via PEPPyr PTS (CELBpts)
   cellobiose [extracellular space] + Phosphoenolpyruvate [cytosol] => 6-Phospho-beta-D-glucosyl-(1,4)-D-glucose [cytosol] + pyruvate [cytosol]
   Genes: 556270.3.peg.1045 or 556270.3.peg.1631 or 556270.3.peg.1648 or (556270.3.peg.1741 and 556270.3.peg.2591 and 556270.3.peg.3143 and 556270.3.peg.3169 and 556270.3.peg.3175 and 556270.3.peg.3192 and 556270.3.peg.3193 and 556270.3.peg.6 and 556270.3.peg.765) or (556270.3.peg.1841 and 556270.3.peg.1844 and 556270.3.peg.302) or (556270.3.peg.236 and 556270.3.peg.239) or (556270.3.peg.2414 and 556270.3.peg.2629 and 556270.3.peg.43 and 556270.3.peg.792 and 556270.3.peg.794 and 556270.3.peg.795 and 556270.3.peg.796) or 556270.3.peg.2581 or 556270.3.peg.2953 or (556270.3.peg.3046 and 556270.3.peg.3047) or (556270.3.peg.461 and 556270.3.peg.462 and 556270.3.peg.463) or (556270.3.peg.489 and 556270.3.peg.492) or (556270.3.peg.530 and 556270.3.peg.974 and 556270.3.peg.979) or (556270.3.peg.570 and 556270.3.peg.572) or 556270.3.peg.727 or 556270.3.peg.737 or 556270.3.peg.807 or 556270.3.peg.899 or (556270.3.peg.912 and 556270.3.peg.913 and 556270.3.peg.914) or (556270.3.peg.93 and 556270.3.peg.97) or 556270.3.peg.962 or 556270.3.peg.971

21. L-cysteinylglycine transport via ABC system (CGLYabc)
   ATP [cytosol] + L-cysteinylglycine [extracellular space] + H2O [cytosol] => ADP [cytosol] + L-cysteinylglycine [cytosol] + H+ [cytosol] + phosphate [cytosol]
   Genes: 556270.3.peg.430 and 556270.3.peg.431 and 556270.3.peg.432 and 556270.3.peg.433

22. CO2 Transporter via Diffusion (CO2t)
   CO2 [extracellular space] <=> CO2 [cytosol]

23. chromate transport out via proton antiport (CRO4t3)
   chromate [cytosol] + H+ [extracellular space] <=> chromate [extracellular space] + H+ [cytosol]
   Genes: 556270.3.peg.1684 or 556270.3.peg.195

24. L-cysteine reversible transport via proton symport (CYSt2r)
   L-cysteine [extracellular space] + H+ [extracellular space] <=> L-cysteine [cytosol] + H+ [cytosol]

25. Cobalt transport via ABC system (Coabc)
   ATP [cytosol] + Co2+ [extracellular space] + H2O [cytosol] => ADP [cytosol] + Co2+ [cytosol] + H+ [cytosol] + phosphate [cytosol]

26. Dextrin uptake via ABC transporter (DEXTRINabc)
   ATP [cytosol] + Dextrin [extracellular space] + H2O [cytosol] => ADP [cytosol] + Dextrin [cytosol] + H+ [cytosol] + phosphate [cytosol]

27. D-Lactate Transport via Proton Symport (D_LACt2)
   H+ [extracellular space] + (R)-lactate [extracellular space] <=> H+ [cytosol] + (R)-lactate [cytosol]

28. Ethanol Reversible Transport (ETOHt)
   ethanol [extracellular space] <=> ethanol [cytosol]

29. iron (II) transport via ABC system (FE2abc)
   ATP [cytosol] + Fe2+ [extracellular space] + H2O [cytosol] => ADP [cytosol] + Fe2+ [cytosol] + H+ [cytosol] + phosphate [cytosol]
   Genes: 556270.3.peg.139 or 556270.3.peg.1441 or (556270.3.peg.3005 and 556270.3.peg.3006)

30. iron (III) transport via ABC system (FE3abc), EC 3.6.3.30
   ATP [cytosol] + Fe3+ [extracellular space] + H2O [cytosol] => ADP [cytosol] + Fe3+ [cytosol] + H+ [cytosol] + phosphate [cytosol]

31. Ferrichrome transport via ABC module (FECRMabc)
   ATP [cytosol] + Ferrichrome [extracellular space] + H2O [cytosol] => ADP [cytosol] + Ferrichrome [cytosol] + H+ [cytosol] + phosphate [cytosol]
   Genes: 556270.3.peg.272

32. formate transport in via proton symport (FORt2r)
   Formate [extracellular space] + H+ [extracellular space] <=> Formate [cytosol] + H+ [cytosol]

33. D-fructose transport via PEP:Pyr PTS (FRUpts)
   D-Fructose [extracellular space] + Phosphoenolpyruvate [cytosol] => D-Fructose 1-phosphate [cytosol] + pyruvate [cytosol]
   Genes: (556270.3.peg.1170 and 556270.3.peg.1627 and 556270.3.peg.3285 and 556270.3.peg.754 and 556270.3.peg.755) or (556270.3.peg.1170 and 556270.3.peg.2127 and 556270.3.peg.3285) or (556270.3.peg.1170 and 556270.3.peg.2127 and 556270.3.peg.3285) or (556270.3.peg.1170 and 556270.3.peg.2127 and 556270.3.peg.3285) or (556270.3.peg.1170 and 556270.3.peg.252 and 556270.3.peg.3285) or (556270.3.peg.1170 and 556270.3.peg.252 and 556270.3.peg.3285) or (556270.3.peg.1170 and 556270.3.peg.252 and 556270.3.peg.3285) or (556270.3.peg.1627 and 556270.3.peg.2127 and 556270.3.peg.3285) or (556270.3.peg.1627 and 556270.3.peg.2127 and 556270.3.peg.3285) or (556270.3.peg.1627 and 556270.3.peg.2127 and 556270.3.peg.3285) or (556270.3.peg.1627 and 556270.3.peg.252 and 556270.3.peg.3285) or (556270.3.peg.1627 and 556270.3.peg.252 and 556270.3.peg.3285) or (556270.3.peg.1627 and 556270.3.peg.252 and 556270.3.peg.3285)

34. D-galactose transport via ABC system (GALabc), EC 3.6.3.17
   ATP [cytosol] + D-Galactose [extracellular space] + H2O [cytosol] => ADP [cytosol] + D-Galactose [cytosol] + H+ [cytosol] + phosphate [cytosol]

35. D-glucose transport via ABC system (GLCabc), EC 3.6.3.17
   ATP [cytosol] + D-glucose [extracellular space] + H2O [cytosol] => ADP [cytosol] + D-glucose [cytosol] + H+ [cytosol] + phosphate [cytosol]
   Genes: 556270.3.peg.1623 or 556270.3.peg.689

36. D-glucose transport via PEP:Pyr PTS (GLCpts)
   D-glucose [extracellular space] + Phosphoenolpyruvate [cytosol] => D-Glucose 6-phosphate [cytosol] + pyruvate [cytosol]
   Genes: 556270.3.peg.1056 or 556270.3.peg.1056 or 556270.3.peg.1056 or 556270.3.peg.1056 or 556270.3.peg.1784 or 556270.3.peg.2223 or 556270.3.peg.2223 or 556270.3.peg.2223 or 556270.3.peg.2223 or 556270.3.peg.2223 or 556270.3.peg.2223 or (556270.3.peg.2325 and 556270.3.peg.2328) or 556270.3.peg.244 or 556270.3.peg.244 or 556270.3.peg.2500 or 556270.3.peg.2612 or 556270.3.peg.2612 or 556270.3.peg.2612 or 556270.3.peg.2612 or 556270.3.peg.2612 or 556270.3.peg.2612 or 556270.3.peg.404 or 556270.3.peg.404

37. L-glutamine reversible transport via proton symport (GLNt2r)
   L-glutamine [extracellular space] + H+ [extracellular space] <=> L-glutamine [cytosol] + H+ [cytosol]

38. L-glutamate transport via proton symport, reversible (GLUt2r)
   L-glutamate(1-) [extracellular space] + H+ [extracellular space] <=> L-glutamate(1-) [cytosol] + H+ [cytosol]
   Genes: 556270.3.peg.1136 or 556270.3.peg.818

39. Glycyl-L-asparagine transport via ABC system (GLYASNabc)
   ATP [cytosol] + Glycyl-L-asparagine [extracellular space] + H2O [cytosol] => ADP [cytosol] + Glycyl-L-asparagine [cytosol] + H+ [cytosol] + phosphate [cytosol]
   Genes: 556270.3.peg.430 and 556270.3.peg.431 and 556270.3.peg.432 and 556270.3.peg.433

40. Glycyl-L-aspartate transport via ABC system (GLYASPabc)
   ATP [cytosol] + Glycyl-L-aspartate [extracellular space] + H2O [cytosol] => ADP [cytosol] + Glycyl-L-aspartate [cytosol] + H+ [cytosol] + phosphate [cytosol]
   Genes: 556270.3.peg.430 and 556270.3.peg.431 and 556270.3.peg.432 and 556270.3.peg.433

41. Glycine betaine transport via ABC system (GLYBabc)
   ATP [cytosol] + glycine betaine [extracellular space] + H2O [cytosol] => ADP [cytosol] + glycine betaine [cytosol] + H+ [cytosol] + phosphate [cytosol]
   Genes: (556270.3.peg.1024 and 556270.3.peg.1025) or 556270.3.peg.168

42. sn-Glycerol 3-phosphate transport via ABC system (GLYC3Pabc), EC 3.6.3.20
   ATP [cytosol] + Glycerol 3-phosphate [extracellular space] + H2O [cytosol] => ADP [cytosol] + Glycerol 3-phosphate [cytosol] + H+ [cytosol] + phosphate [cytosol]
   Genes: 556270.3.peg.2983

43. Gly-Cys ABC transporter (GLYCYSabc)
   ATP [cytosol] + Gly-Cys [extracellular space] + H2O [cytosol] => ADP [cytosol] + Gly-Cys [cytosol] + H+ [cytosol] + phosphate [cytosol]
   Genes: 556270.3.peg.430 and 556270.3.peg.431 and 556270.3.peg.432 and 556270.3.peg.433

44. Glycyl-L-glutamine transport via ABC system (GLYGLNabc)
   ATP [cytosol] + Glycyl-L-glutamine [extracellular space] + H2O [cytosol] => ADP [cytosol] + Glycyl-L-glutamine [cytosol] + H+ [cytosol] + phosphate [cytosol]
   Genes: 556270.3.peg.430 and 556270.3.peg.431 and 556270.3.peg.432 and 556270.3.peg.433

45. Glycyl-L-glutamate transport via ABC system (GLYGLUabc)
   ATP [cytosol] + Glycyl-L-glutamate [extracellular space] + H2O [cytosol] => ADP [cytosol] + Glycyl-L-glutamate [cytosol] + H+ [cytosol] + phosphate [cytosol]
   Genes: 556270.3.peg.430 and 556270.3.peg.431 and 556270.3.peg.432 and 556270.3.peg.433

46. Transport of Glycylleucine by the Apical Pept1 Amino Acid Transporters (GLYLEUPEPT1tc)
   Glycylleucine [extracellular space] + H+ [extracellular space] => Glycylleucine [cytosol] + H+ [cytosol]
   Genes: 556270.3.peg.430 and 556270.3.peg.431 and 556270.3.peg.432 and 556270.3.peg.433

47. Glycyl-L-methionine transport via ABC system (GLYMETabc)
   ATP [cytosol] + Glycyl-L-methionine [extracellular space] + H2O [cytosol] => ADP [cytosol] + Glycyl-L-methionine [cytosol] + H+ [cytosol] + phosphate [cytosol]
   Genes: 556270.3.peg.430 and 556270.3.peg.431 and 556270.3.peg.432 and 556270.3.peg.433

48. Glycyl-L-phenylalanine transport via ABC system (GLYPHEabc)
   ATP [cytosol] + Glycylphenylalanine [extracellular space] + H2O [cytosol] => ADP [cytosol] + Glycylphenylalanine [cytosol] + H+ [cytosol] + phosphate [cytosol]
   Genes: 556270.3.peg.430 and 556270.3.peg.431 and 556270.3.peg.432 and 556270.3.peg.433

49. Glycyl-L-proline transport via ABC system (GLYPROabc)
   ATP [cytosol] + Glycylproline [extracellular space] + H2O [cytosol] => ADP [cytosol] + Glycylproline [cytosol] + H+ [cytosol] + phosphate [cytosol]
   Genes: 556270.3.peg.430 and 556270.3.peg.431 and 556270.3.peg.432 and 556270.3.peg.433

50. Glycyl-L-tyrosine transport via ABC system (GLYTYRabc)
   ATP [cytosol] + Glycyl-L-tyrosine [extracellular space] + H2O [cytosol] => ADP [cytosol] + Glycyl-L-tyrosine [cytosol] + H+ [cytosol] + phosphate [cytosol]
   Genes: 556270.3.peg.430 and 556270.3.peg.431 and 556270.3.peg.432 and 556270.3.peg.433

51. Glycine Reversible Transport via Proton Symport (GLYt2r)
   Glycine [extracellular space] + H+ [extracellular space] <=> Glycine [cytosol] + H+ [cytosol]

52. H2O Transport via Diffusion (H2Ot)
   H2O [extracellular space] <=> H2O [cytosol]

53. Mercury (Hg+2) ABC transporter (HG2abc)
   ATP [cytosol] + H2O [cytosol] + Hg2+ [cytosol] => ADP [cytosol] + H+ [cytosol] + Hg2+ [extracellular space] + phosphate [cytosol]
   Genes: (556270.3.peg.2019 and 556270.3.peg.2985) or 556270.3.peg.3002

54. L-histidine reversible transport via proton symport (HISt2r)
   H+ [extracellular space] + L-histidine [extracellular space] <=> H+ [cytosol] + L-histidine [cytosol]

55. Hypoxanthine Transport (HYXNt)
   Hypoxanthine [extracellular space] <=> Hypoxanthine [cytosol]
   Genes: 556270.3.peg.2113

56. L-isoleucine reversible transport via proton symport (ILEt2r)
   H+ [extracellular space] + L-isoleucine [extracellular space] <=> H+ [cytosol] + L-isoleucine [cytosol]
   Genes: 556270.3.peg.1356

57. Isobutyrate transport via proton symport (ISOBUTt2r)
   H+ [extracellular space] + Isobutyrate, 2-Methylpropanoate [extracellular space] <=> H+ [cytosol] + Isobutyrate, 2-Methylpropanoate [cytosol]

58. Lactose transport via PEP:Pyr PTS (LACpts)
   Lactose [extracellular space] + Phosphoenolpyruvate [cytosol] => Lactose 6-phosphate [cytosol] + pyruvate [cytosol]
   Genes: 556270.3.peg.945 and 556270.3.peg.946

59. L-leucine reversible transport via proton symport (LEUt2r)
   H+ [extracellular space] + L-leucine [extracellular space] <=> H+ [cytosol] + L-leucine [cytosol]
   Genes: 556270.3.peg.1356

60. L-lysine reversible transport via proton symport (LYSt2r)
   H+ [extracellular space] + L-lysinium(1+) [extracellular space] <=> H+ [cytosol] + L-lysinium(1+) [cytosol]

61. L-Lactate Reversible Transport via Proton Symport (L_LACt2r)
   H+ [extracellular space] + (S)-lactate [extracellular space] <=> H+ [cytosol] + (S)-lactate [cytosol]

62. maltose transport via ABC system (MALTabc), EC 3.6.3.19
   ATP [cytosol] + H2O [cytosol] + Maltose [extracellular space] => ADP [cytosol] + H+ [cytosol] + Maltose [cytosol] + phosphate [cytosol]
   Genes: 556270.3.peg.1623 or 556270.3.peg.689

63. maltose transport via PEP:Pyr PTS (MALTpts)
   Maltose [extracellular space] + Phosphoenolpyruvate [cytosol] => Maltose 6-phosphate [cytosol] + pyruvate [cytosol]
   Genes: (556270.3.peg.1170 and 556270.3.peg.1627 and 556270.3.peg.1784 and 556270.3.peg.2325 and 556270.3.peg.2500 and 556270.3.peg.3285) or (556270.3.peg.1170 and 556270.3.peg.1784 and 556270.3.peg.3285) or (556270.3.peg.1170 and 556270.3.peg.2325 and 556270.3.peg.3285) or (556270.3.peg.1627 and 556270.3.peg.2500 and 556270.3.peg.3285)

64. mannotriose transport via ABC transporter (MANTRabc)
   ATP [cytosol] + H2O [cytosol] + mannotriose (beta-1,4) [extracellular space] => ADP [cytosol] + H+ [cytosol] + mannotriose (beta-1,4) [cytosol] + phosphate [cytosol]

65. D-mannose transport via PEP:Pyr PTS (MANpts)
   D-Mannose [extracellular space] + Phosphoenolpyruvate [cytosol] => D-Mannose 6-phosphate [cytosol] + pyruvate [cytosol]
   Genes: (556270.3.peg.1170 and 556270.3.peg.3285 and 556270.3.peg.48 and 556270.3.peg.49 and 556270.3.peg.50) or (556270.3.peg.1170 and 556270.3.peg.3285 and 556270.3.peg.756) or (556270.3.peg.1627 and 556270.3.peg.3285 and 556270.3.peg.48 and 556270.3.peg.49) or (556270.3.peg.1627 and 556270.3.peg.3285 and 556270.3.peg.756)

66. Melibiose transport in via symport, reversible (MELIBt2r)
   H+ [extracellular space] + Melibiose [extracellular space] <=> H+ [cytosol] + Melibiose [cytosol]
   Genes: 556270.3.peg.2224

67. L-methionyl-L-alanine transport via ABC system (METALAabc)
   ATP [cytosol] + H2O [cytosol] + L-methionyl-L-alanine [extracellular space] => ADP [cytosol] + H+ [cytosol] + L-methionyl-L-alanine [cytosol] + phosphate [cytosol]
   Genes: 556270.3.peg.430 and 556270.3.peg.431 and 556270.3.peg.432 and 556270.3.peg.433

68. D-methionine transport via ABC system (METDabc)
   ATP [cytosol] + H2O [cytosol] + D-Methionine [extracellular space] => ADP [cytosol] + H+ [cytosol] + D-Methionine [cytosol] + phosphate [cytosol]
   Genes: (556270.3.peg.1101 and 556270.3.peg.1102) or (556270.3.peg.715 and 556270.3.peg.716)

69. L-methionine S-oxide transport via ABC system (METSOX1abc)
   ATP [cytosol] + H2O [cytosol] + L-Methionine Sulfoxide [extracellular space] => ADP [cytosol] + H+ [cytosol] + L-Methionine Sulfoxide [cytosol] + phosphate [cytosol]
   Genes: (556270.3.peg.1101 and 556270.3.peg.1102) or (556270.3.peg.715 and 556270.3.peg.716)

70. L-methionine R-oxide transport via ABC system (METSOX2abc)
   ATP [cytosol] + H2O [cytosol] + L-methionine-R-sulfoxide [extracellular space] => ADP [cytosol] + H+ [cytosol] + L-methionine-R-sulfoxide [cytosol] + phosphate [cytosol]
   Genes: (556270.3.peg.1101 and 556270.3.peg.1102) or (556270.3.peg.715 and 556270.3.peg.716)

71. L-methionine transport via ABC system (METabc)
   ATP [cytosol] + H2O [cytosol] + L-methionine [extracellular space] => ADP [cytosol] + H+ [cytosol] + L-methionine [cytosol] + phosphate [cytosol]
   Genes: (556270.3.peg.1101 and 556270.3.peg.1102) or (556270.3.peg.715 and 556270.3.peg.716)

72. manganese transport via ABC system (MNabc), EC 3.6.3.35
   ATP [cytosol] + H2O [cytosol] + Mn2+ [extracellular space] => ADP [cytosol] + H+ [cytosol] + Mn2+ [cytosol] + phosphate [cytosol]

73. Nicotinic acid transport by proton symport reversible (NACt2r)
   H+ [cytosol] + Nicotinate [cytosol] <=> H+ [extracellular space] + Nicotinate [extracellular space]

74. Sodium Proton Antiporter (H:Na Is 1:1) (NAt3_1)
   H+ [extracellular space] + Sodium [cytosol] <=> H+ [cytosol] + Sodium [extracellular space]
   Genes: 556270.3.peg.2522 or 556270.3.peg.2522

75. Transport of Ammonium ion (NH4tb)
   Ammonium [extracellular space] <=> Ammonium [cytosol]
   Genes: 556270.3.peg.2843 or 556270.3.peg.591

76. O2 Transport (Diffusion) (O2t)
   O2 [extracellular space] <=> O2 [cytosol]

77. Lead (Pb+2) ABC transporter (PBt)
   ATP [cytosol] + H2O [cytosol] + Lead [cytosol] => ADP [cytosol] + H+ [cytosol] + Lead [extracellular space] + phosphate [cytosol]
   Genes: (556270.3.peg.2019 and 556270.3.peg.2985) or 556270.3.peg.3002

78. L-phenylalanine reversible transport via proton symport (PHEt2r)
   H+ [extracellular space] + L-phenylalanine [extracellular space] <=> H+ [cytosol] + L-phenylalanine [cytosol]

79. phosphate transport via ABC system (PIabc), EC 3.6.3.27
   ATP [cytosol] + H2O [cytosol] + phosphate [extracellular space] => ADP [cytosol] + H+ [cytosol] + 2 phosphate [cytosol]
   Genes: 556270.3.peg.1966 and 556270.3.peg.1967 and 556270.3.peg.1968 and 556270.3.peg.1969

80. PIt7ir
   3 Sodium [extracellular space] + phosphate [extracellular space] => 3 Sodium [cytosol] + phosphate [cytosol]
   Genes: 556270.3.peg.1453 or 556270.3.peg.180 or 556270.3.peg.593 or 556270.3.peg.833

81. Pantothenate sodium symporter (PNTOt4)
   Sodium [extracellular space] + (R)-Pantothenate [extracellular space] => Sodium [cytosol] + (R)-Pantothenate [cytosol]

82. 3-phenylpropionate transport via proton symport, reversible (PPPNt2r)
   H+ [extracellular space] + Phenylpropanoate [extracellular space] <=> H+ [cytosol] + Phenylpropanoate [cytosol]
   Genes: 556270.3.peg.2334

83. L-proline transport via ABC system (PROabc)
   ATP [cytosol] + H2O [cytosol] + L-proline [extracellular space] => ADP [cytosol] + H+ [cytosol] + phosphate [cytosol] + L-proline [cytosol]
   Genes: (556270.3.peg.1024 and 556270.3.peg.1025) or 556270.3.peg.168

84. Putrescine-ABC transport (PTRCabc), EC 3.6.3.31
   ATP [cytosol] + H2O [cytosol] + Putrescine [extracellular space] => ADP [cytosol] + H+ [cytosol] + phosphate [cytosol] + Putrescine [cytosol]
   Genes: 556270.3.peg.1070 and 556270.3.peg.1071 and 556270.3.peg.1072

85. riboflavin transport in via proton symport reversible (RIBFLVt2r)
   H+ [extracellular space] + Riboflavin [extracellular space] <=> H+ [cytosol] + Riboflavin [cytosol]
   Genes: 556270.3.peg.2152

86. salicin transport via PEP:Pyr PTS (SALCpts)
   Phosphoenolpyruvate [cytosol] + Salicin [extracellular space] => pyruvate [cytosol] + Salicin 6-phosphate [cytosol]
   Genes: (556270.3.peg.2320 and 556270.3.peg.2323 and 556270.3.peg.2418) or 556270.3.peg.243 or 556270.3.peg.243 or 556270.3.peg.243 or 556270.3.peg.2614 or 556270.3.peg.2614 or 556270.3.peg.2614 or 556270.3.peg.322 or 556270.3.peg.322 or 556270.3.peg.322 or (556270.3.peg.477 and 556270.3.peg.478) or 556270.3.peg.750 or 556270.3.peg.750 or 556270.3.peg.750

87. L-serine reversible transport via proton symport (SERt2r)
   H+ [extracellular space] + L-serine [extracellular space] <=> H+ [cytosol] + L-serine [cytosol]

88. sulfate transport in via proton symport (SO4t2)
   H+ [extracellular space] + sulfate [extracellular space] <=> H+ [cytosol] + sulfate [cytosol]
   Genes: 556270.3.peg.197

89. spermidine transport via ABC system (SPMDabc), EC 3.6.3.31
   ATP [cytosol] + H2O [cytosol] + Spermidine [extracellular space] => ADP [cytosol] + H+ [cytosol] + phosphate [cytosol] + Spermidine [cytosol]
   Genes: 556270.3.peg.1070 and 556270.3.peg.1071 and 556270.3.peg.1072

90. stachyose transport via ABC system (import) (STYSabc)
   ATP [cytosol] + H2O [cytosol] + Stachyose [extracellular space] => ADP [cytosol] + H+ [cytosol] + phosphate [cytosol] + Stachyose [cytosol]

91. sucrose transport via PEP:Pyr PTS (SUCpts)
   Phosphoenolpyruvate [cytosol] + Sucrose [extracellular space] => pyruvate [cytosol] + Sucrose 6-phosphate [cytosol]
   Genes: 556270.3.peg.1170 and 556270.3.peg.1585 and 556270.3.peg.1627 and 556270.3.peg.3285

92. L-threonine reversible transport via proton symport (THRt2r)
   H+ [extracellular space] + L-threonine [extracellular space] <=> H+ [cytosol] + L-threonine [cytosol]

93. trehalose transport via PEP:Pyr PTS (TREpts), EC 2.7.1.69
   Phosphoenolpyruvate [cytosol] + Trehalose [extracellular space] => pyruvate [cytosol] + alpha,alpha-Trehalose 6-phosphate [cytosol]
   Genes: (556270.3.peg.1170 and 556270.3.peg.2391 and 556270.3.peg.3285) or (556270.3.peg.1627 and 556270.3.peg.2391 and 556270.3.peg.3285)

94. L-tyrosine reversible transport via proton symport (TYRt2r)
   H+ [extracellular space] + L-tyrosine [extracellular space] <=> H+ [cytosol] + L-tyrosine [cytosol]

95. uracil transport in via proton symport (URAt2)
   H+ [extracellular space] + uracil [extracellular space] => H+ [cytosol] + uracil [cytosol]
   Genes: 556270.3.peg.909

96. Urea Transport via Facilitate Diffusion (UREAt)
   Urea [extracellular space] <=> Urea [cytosol]

97. L-valine reversible transport via proton symport (VALt2r)
   H+ [extracellular space] + L-valine [extracellular space] <=> H+ [cytosol] + L-valine [cytosol]
   Genes: 556270.3.peg.1356

98. xanthine transport in via proton symport (XANt2)
   H+ [extracellular space] + Xanthine [extracellular space] => H+ [cytosol] + Xanthine [cytosol]
   Genes: 556270.3.peg.1718

99. zinc transport via ABC system (ZNabc), EC 3.6.3.5
   ATP [cytosol] + H2O [cytosol] + Zinc [extracellular space] => ADP [cytosol] + H+ [cytosol] + phosphate [cytosol] + Zinc [cytosol]

100. Major Facilitator (Mfs) Tcdb:2.A.18.6.3 (r1144)
   L-glutamate(1-) [extracellular space] + Sodium [extracellular space] => L-glutamate(1-) [cytosol] + Sodium [cytosol]
   Genes: 556270.3.peg.1136 or 556270.3.peg.818

101. Major Facilitator(MFS) TCDB:2.A.1.14.6 (r2137)
   Chloride [extracellular space] <=> Chloride [cytosol]
   Genes: 556270.3.peg.1649

102. Copper transport via ABC system (Cuabc), EC 3.6.3.4
   ATP [cytosol] + Cu2+ [extracellular space] + H2O [cytosol] => ADP [cytosol] + Cu2+ [cytosol] + H+ [cytosol] + phosphate [cytosol]
   Genes: 556270.3.peg.1450 or (556270.3.peg.2019 and 556270.3.peg.2985) or 556270.3.peg.3002

103. Copper export via ATPase (Cut1), EC 3.6.3, 3.6.3.4
   ATP [cytosol] + Cu2+ [cytosol] + H2O [cytosol] => ADP [cytosol] + Cu2+ [extracellular space] + H+ [cytosol] + phosphate [cytosol]
   Genes: 556270.3.peg.1450 or (556270.3.peg.2019 and 556270.3.peg.2985) or 556270.3.peg.3002

104. H+/K+ Gastric/Non-Gastric P-ATPase And ABC ATPase (HKt), EC 3.6.3.10, 3.6.3.12
   ATP [cytosol] + H2O [cytosol] + potassium [extracellular space] => ADP [cytosol] + H+ [extracellular space] + potassium [cytosol] + phosphate [cytosol]
   Genes: 556270.3.peg.777 and 556270.3.peg.778 and 556270.3.peg.779

105. potassium proton antiporter (Kt3r)
   H+ [extracellular space] + potassium [cytosol] <=> H+ [cytosol] + potassium [extracellular space]
   Genes: (556270.3.peg.1157 and 556270.3.peg.1158) or (556270.3.peg.1209 and 556270.3.peg.1210 and 556270.3.peg.1211 and 556270.3.peg.1212) or 556270.3.peg.280

106. magnesium transport via ABC system (MG2abc), EC 3.6.3.2
   ATP [cytosol] + H2O [cytosol] + magnesium [extracellular space] => ADP [cytosol] + H+ [cytosol] + magnesium [cytosol] + phosphate [cytosol]

107. magnesium transport in/out via permease (no H+) (MGt5)
   magnesium [cytosol] <=> magnesium [extracellular space]
   Genes: 556270.3.peg.2047 or 556270.3.peg.809

Genes: 556270.3.peg.1170, 556270.3.peg.3285, 556270.3.peg.405, 556270.3.peg.46, 556270.3.peg.1627, 556270.3.peg.430, 556270.3.peg.431, 556270.3.peg.432, 556270.3.peg.433, 556270.3.peg.2320, 556270.3.peg.2323, 556270.3.peg.2418, 556270.3.peg.243, 556270.3.peg.2614, 556270.3.peg.322, 556270.3.peg.477, 556270.3.peg.478, 556270.3.peg.750, 556270.3.peg.1623, 556270.3.peg.689, 556270.3.peg.328, 556270.3.peg.904, 556270.3.peg.2019, 556270.3.peg.2985, 556270.3.peg.3002, 556270.3.peg.1045, 556270.3.peg.1631, 556270.3.peg.1648, 556270.3.peg.1741, 556270.3.peg.2591, 556270.3.peg.3143, 556270.3.peg.3169, 556270.3.peg.3175, 556270.3.peg.3192, 556270.3.peg.3193, 556270.3.peg.6, 556270.3.peg.765, 556270.3.peg.1841, 556270.3.peg.1844, 556270.3.peg.302, 556270.3.peg.236, 556270.3.peg.239, 556270.3.peg.2414, 556270.3.peg.2629, 556270.3.peg.43, 556270.3.peg.792, 556270.3.peg.794, 556270.3.peg.795, 556270.3.peg.796, 556270.3.peg.2581, 556270.3.peg.2953, 556270.3.peg.3046, 556270.3.peg.3047, 556270.3.peg.461, 556270.3.peg.462, 556270.3.peg.463, 556270.3.peg.489, 556270.3.peg.492, 556270.3.peg.530, 556270.3.peg.974, 556270.3.peg.979, 556270.3.peg.570, 556270.3.peg.572, 556270.3.peg.727, 556270.3.peg.737, 556270.3.peg.807, 556270.3.peg.899, 556270.3.peg.912, 556270.3.peg.913, 556270.3.peg.914, 556270.3.peg.93, 556270.3.peg.97, 556270.3.peg.962, 556270.3.peg.971, 556270.3.peg.1684, 556270.3.peg.195, 556270.3.peg.1450, 556270.3.peg.139, 556270.3.peg.1441, 556270.3.peg.3005, 556270.3.peg.3006, 556270.3.peg.272, 556270.3.peg.754, 556270.3.peg.755, 556270.3.peg.2127, 556270.3.peg.252, 556270.3.peg.1056, 556270.3.peg.1784, 556270.3.peg.2223, 556270.3.peg.2325, 556270.3.peg.2328, 556270.3.peg.244, 556270.3.peg.2500, 556270.3.peg.2612, 556270.3.peg.404, 556270.3.peg.1136, 556270.3.peg.818, 556270.3.peg.1024, 556270.3.peg.1025, 556270.3.peg.168, 556270.3.peg.2983, 556270.3.peg.777, 556270.3.peg.778, 556270.3.peg.779, 556270.3.peg.2113, 556270.3.peg.1356, 556270.3.peg.1157, 556270.3.peg.1158, 556270.3.peg.1209, 556270.3.peg.1210, 556270.3.peg.1211, 556270.3.peg.1212, 556270.3.peg.280, 556270.3.peg.945, 556270.3.peg.946, 556270.3.peg.48, 556270.3.peg.49, 556270.3.peg.50, 556270.3.peg.756, 556270.3.peg.2224, 556270.3.peg.1101, 556270.3.peg.1102, 556270.3.peg.715, 556270.3.peg.716, 556270.3.peg.2047, 556270.3.peg.809, 556270.3.peg.2522, 556270.3.peg.2843, 556270.3.peg.591, 556270.3.peg.1966, 556270.3.peg.1967, 556270.3.peg.1968, 556270.3.peg.1969, 556270.3.peg.1453, 556270.3.peg.180, 556270.3.peg.593, 556270.3.peg.833, 556270.3.peg.2334, 556270.3.peg.1070, 556270.3.peg.1071, 556270.3.peg.1072, 556270.3.peg.2152, 556270.3.peg.197, 556270.3.peg.1585, 556270.3.peg.2391, 556270.3.peg.909, 556270.3.peg.1718, 556270.3.peg.1649